bin30.fa_assembly.RAST.mdl (vicru93/Community-scale-metabolic-modelling-in-AD): genome-scale metabolic model of an organism or community that the file does not name
File bin30.fa_assembly.RAST.mdl.xml in the GitHub repository vicru93/Community-scale-metabolic-modelling-in-AD.

The model has 444 reactions, 491 metabolites and 225 genes. Metabolites by compartment: cytosol 440, extracellular space 51.
The model file names no subsystems; reactions are grouped by the subsystem or pathway that their identifiers have in BiGG, VMH, KEGG or MetaCyc, so a group may be only a fragment of its pathway.

Subsystems (reactions, genes):
- Reactions with no subsystem: 66, 152
- Exchange and demand reactions: 52, 0
- Transport: 23, 2
- Pyrimidine metabolism: 21, 14
- Purine metabolism: 21, 9
- Glycerophospholipid metabolism: 15, 2
- Porphyrin and chlorophyll metabolism: 13, 0
- Lipopolysaccharide biosynthesis: 12, 0
- Terpenoid backbone biosynthesis: 11, 0
- Glycolysis / Gluconeogenesis: 10, 12
- Histidine metabolism: 10, 0
- Alanine, aspartate and glutamate metabolism: 9, 4
- Galactose metabolism: 8, 2
- Ubiquinone and other terpenoid-quinone biosynthesis: 7, 0
- Transport, extracellular: 6, 0
- Peptidoglycan biosynthesis: 5, 6
- Glycine, serine and threonine metabolism: 5, 4
- Lysine biosynthesis: 5, 2
- Transport, Inner Membrane: 5, 0
- Arginine and proline metabolism: 5, 0
- Valine, leucine and isoleucine biosynthesis: 5, 0
- Cofactor and Prosthetic Group Biosynthesis: 5, 0
- Nicotinate and nicotinamide metabolism: 5, 0
- Streptomycin biosynthesis: 4, 8
- One carbon pool by folate: 4, 3
- Pyruvate metabolism: 4, 2
- Amino sugar and nucleotide sugar metabolism: 4, 4
- Inorganic Ion Transport and Metabolism: 4, 0
- Transport, Mitochondrial: 4, 0
- Cysteine and methionine metabolism: 4, 0
- superpathway of chorismate metabolism: 4, 0
- Pantothenate and CoA biosynthesis: 4, 0
- Fatty acid elongation: 4, 0
- D-Alanine metabolism: 3, 4
- Sulfur metabolism: 3, 1
- Citrate cycle (TCA cycle): 3, 2
- cyanophycin metabolism: 3, 1
- D-Arginine and D-ornithine metabolism: 3, 0
- Amino Acid Metabolism: 2, 2
- Murein Recycling: 2, 2
- Murein Biosynthesis: 2, 2
- Alternate Carbon Metabolism: 2, 2
- Nitrogen metabolism: 2, 0
- Transport, Outer Membrane Porin: 2, 0
- Propanoate metabolism: 2, 0
- Insect hormone biosynthesis: 2, 0
- Purine and Pyrimidine Biosynthesis: 2, 0
- Riboflavin metabolism: 2, 0
- Oxidative Phosphorylation: 2, 0
- Phenylalanine, tyrosine and tryptophan biosynthesis: 2, 0
- Citric Acid Cycle: 2, 0
- D-Glutamine and D-glutamate metabolism: 2, 0
- Thiamine metabolism: 2, 0
- Starch and sucrose metabolism: 1, 2
- Carbon fixation in photosynthetic organisms: 1, 2
- enterobacterial common antigen biosynthesis: 1, 2
- Nucleotide Metabolism: 1, 2
- thioredoxin pathway: 1, 2
- thiazole component of thiamine diphosphate biosynthesis I: 1, 2
- Lysine degradation: 1, 0
- Tryptophan metabolism: 1, 0
- Nucleotide Salvage Pathway: 1, 0
- aminopropanol phosphate biosynthesis II: 1, 0
- L-lysine degradation VII: 1, 0
- Phenylalanine metabolism: 1, 0
- NAD/NADH phosphorylation and dephosphorylation: 1, 0
- Transport, Vacuolar: 1, 0
- superpathway of (Kdo)2-lipid A biosynthesis: 1, 0
- (aminomethyl)phosphonate degradation: 1, 0
- Cofactor Metabolism: 1, 0
- Threonine and Lysine Metabolism: 1, 0
- Membrane Lipid Metabolism: 1, 0
- iron reduction and absorption: 1, 0
- Taurine and hypotaurine metabolism: 1, 0
- ATP-driven transport: 1, 0
- Valine, leucine, and isoleucine metabolism: 1, 0
- Methane metabolism: 1, 0
- L-lysine biosynthesis I: 1, 0
- Teichoic acid biosynthesis: 1, 0
- Pentose phosphate pathway: 1, 0
- superpathway of trimethylamine degradation: 1, 0
- Valine, leucine and isoleucine degradation: 1, 0
- Transport, Nuclear: 1, 0
- Chloroalkane and chloroalkene degradation: 1, 0
- Fatty Acid Metabolism: 1, 0
- UREA CYCLE: 1, 0
- Fatty acid biosynthesis: 1, 0
- Vitamin B6 metabolism: 1, 0

Biomass reaction GramNegativeBiomass: 0.0121667 DNA + 0.544167 Protein + 0.191167 mRNA + 0.00160004 CoA + 0.00160004 ACP + 0.00160004 NAD + 0.00160004 NADP + 0.00160004 K+ + 0.00160004 Mg + 0.00160004 fe3 + 0.00160004 Ca2+ + 0.00160004 Cl- + 0.00160004 Co2+ + 0.00160004 Cu2+ + 0.00160004 FAD + 0.00160004 Fe2+ + 0.00160004 Mn2+ + 0.00160004 Sulfate + 0.00160004 Zn2+ + 0.00160004 Pyridoxal phosphate + 0.00160004 Riboflavin + 0.00160004 S-Adenosyl-L-methionine + 0.00160004 10-Formyltetrahydrofolate + 0.00160004 Tetrahydrofolate + 0.00160004 5-Methyltetrahydrofolate + 0.00160004 GSH + 0.00160004 Heme + 0.00160004 Siroheme + 0.00160004 Spermidine + 0.00160004 Putrescine + 0.00160004 TPP + 0.00160004 Ubiquinone-8 + 0.00160004 2-Demethylmenaquinone 8 + 0.00160004 Menaquinone 8 + 0.00160004 Calomide + 0.0248035 Stearoylcardiolipin (B. subtilis) + 0.0248035 Phosphatidylglycerol dioctadecanoyl + 0.0248035 phosphatidylethanolamine dioctadecanoyl + 0.0320793 Lauroyl-KDO2-lipid IV(A) + 0.0320793 Bactoprenyl diphosphate + 0.0320793 Peptidoglycan polymer (n subunits) + 40 ATP + 40 H2O => 0.00160004 apo-ACP + 39.9984 Phosphate + 0.00160004 Dimethylbenzimidazole + 0.00160004 Cobinamide + 0.0320793 Peptidoglycan polymer (n-1 subunits) + 40 ADP + 40 H+ + Biomass